AGORA2 Escherichia coli O26 H11 str 11368: ROS detoxification
Organism: Escherichia coli O26 H11 str 11368
3 reactions and 7 genes.

1. Superoxide Dismutase, EC 1.15.1.1
   2 H+ + 2 superoxide -> Hydrogen peroxide + O2  (cytosol)
   Genes: ECO26_RS24560 or ECO26_RS12420 or ECO26_RS12370

2. hydrogen peroxide reductase (thioredoxin), EC 1.11.1.7
   Hydrogen peroxide + Reduced thioredoxin -> 2 H2O + Oxidized thioredoxin  (cytosol)
   Genes: ECO26_RS25290

3. Hydrogen-Peroxide:Hydrogen-Peroxide Oxidoreductase Ec:1.11.1.6
   2 Hydrogen peroxide -> 2 H2O + O2  (cytosol)
   Genes: ECO26_RS29915 or ECO26_RS24355 or ECO26_RS13050

Genes: ECO26_RS24560, ECO26_RS12420, ECO26_RS12370, ECO26_RS25290, ECO26_RS29915, ECO26_RS24355, ECO26_RS13050